SF_539_Zielinski_2017_core (PhysiCelldFBA/dfba_sbml_models): Glycerophospholipid metabolism
Organism: Homo sapiens
12 reactions and 15 genes.
The model file names no subsystems; reactions are grouped by the subsystem or pathway that their identifiers have in BiGG, VMH, KEGG or MetaCyc, so a group may be only a fragment of its pathway.

- CTP + H+ + phosphatidic acid (homo sapiens) -> CDP diacylglycerol (homo sapiens) + Diphosphate in the cytosol. phosphatidate cytidylyltransferase, encoded by CDS1.
- CDP diacylglycerol (homo sapiens) + myo-Inositol <-> CMP + H+ + phosphatidylinositol (homo sapiens) in the cytosol. phosphatidylinositol synthase (Homo sapiens), encoded by CDIPT or CDIPT.
- CDP diacylglycerol (homo sapiens) + phosphatidylglycerol (homo sapiens) -> cardiolipin (homo sapiens) + CMP + H+ in the cytosol. cardiolipin synthase (homo sapiens), encoded by CRLS1.
- CDP diacylglycerol (homo sapiens) + Glycerol 3-phosphate -> CMP + H+ + phosphatidyl glycerol phosphate (homo sapiens) in the cytosol. phosphatidyl-CMP: glycerophosphate phosphatidyltransferase, encoded by PGS1.
- H2O + phosphatidyl glycerol phosphate (homo sapiens) -> phosphatidylglycerol (homo sapiens) + Phosphate in the cytosol. Phosphatidylglycerol phosphate phosphatase (homo sapiens), no gene assigned.
- Dihydroxyacetone phosphate + H+ + NADH -> Glycerol 3-phosphate + NAD+ in the cytosol. glycerol-3-phosphate dehydrogenase (NAD) (EC 1.1.1.8, 1.1.1.94), encoded by GPD1.
- H+ + phosphatidylserine (homo sapiens) -> CO2 + phosphatidylethanolamine (homo sapiens) in the mitochondrion. Phosphatidylserine decarboxylase, encoded by PISD.
- CDPcholine + diacylglycerol (homo sapiens) -> CMP + H+ + Phosphatidylcholine (homo sapiens) in the cytosol. choline phosphotransferase, encoded by CEPT1 or CHPT1.
- H2O + Phosphatidylcholine (homo sapiens) -> R total 2 position + H+ + lysophosphatidylcholine (homo sapiens) in the cytosol. phospholipase A2, encoded by PLA2G6 or PLA2G6 or PLA2G2A.
- Phosphatidylcholine (homo sapiens) + L-Serine <-> Choline + phosphatidylserine (homo sapiens) in the cytosol. Phosphatidylserine synthase homo sapiens, encoded by PTDSS1.
- ATP + Choline -> ADP + Choline phosphate + H+ in the cytosol. Choline kinase (EC 2.7.1.32), encoded by CHKA or CHKA or CHKB or CHKB.
- Choline phosphate + CTP + H+ -> CDPcholine + Diphosphate in the cytosol. choline phosphate cytididyltransferase (EC 2.7.7.15), encoded by PCYT1A or PCYT1B.